Pathway: Biosynthesis of various plant secondary metabolites - Sulfitobacter sp. S190
KEGG pathway susq00999
Organism: Sulfitobacter sp. S190 (Prokaryotes > Bacteria > Alphaproteobacteria > Sulfitobacter)
Derived from the reference map by orthology, which does not show that the pathway is active here.
Only part of this genome's gene assignments is listed here.
Class: Metabolism > Biosynthesis of other secondary metabolites

Reactions:
- L-Methionine => S-Adenosyl-L-methionine. Orthophosphate + Diphosphate + S-Adenosyl-L-methionine <=> ATP + L-Methionine + H2O (R00177, EC 2.5.1.6). Catalysed by S-adenosylmethionine synthetase: metK (K3756_04525).
- cis-beta-D-Glucosyl-2-hydroxycinnamate => cis-2-Hydroxycinnamate. cis-beta-D-Glucosyl-2-hydroxycinnamate + H2O <=> cis-2-Hydroxycinnamate + D-Glucose (R04998, EC 3.2.1.21). Catalysed by beta-glucosidase: K3756_08230.
- 3-Dehydroshikimate => 3,5-Dehydroshikimate. 3-Dehydroshikimate + NADP+ <=> 3,5-Dehydroshikimate + NADPH + H+ (R12885, EC 1.1.1.25). Catalysed by shikimate dehydrogenase: K3756_00215.
